L-lactaldehyde degradation (anaerobic) in an organism or community that the file does not name
Subsystem of E_rectale_ATCC33656 (cumbof/muODE), a genome-scale metabolic model of an organism or community that the file does not name. It holds 4 reactions and 3 genes.

- NAD + 1,2-Ethanediol <=> H+ + NADH + Glycolaldehyde in the cytosol. 1,2-Ethanediol:NAD+ oxidoreductase (EC 1.1.1.77), encoded by NC_012781_1_1973 or NC_012781_1_86 or NC_012781_1_946. KEGG R01781; MetaNetX MNXR107167.
- NAD + 1,2-Propanediol <=> H+ + NADH + L-Lactaldehyde in the cytosol. Propane-1,2-diol:NAD+ oxidoreductase (EC 1.1.1.77), encoded by NC_012781_1_1973 or NC_012781_1_86 or NC_012781_1_946. KEGG R02257; MetaNetX MNXR107413.
- NAD + (2S)-propane-1,2-diol <=> H+ + NADH + L-Lactaldehyde in the cytosol. (S)-Propane-1,2-diol:NAD+ oxidoreductase (EC 1.1.1.77), encoded by NC_012781_1_1973 or NC_012781_1_86 or NC_012781_1_946.
- NAD + (R)-1,2-Propanediol <=> H+ + NADH + D-Lactaldehyde in the cytosol. (R)-Propane-1,2-diol:NAD+ oxidoreductase (EC 1.1.1.77), encoded by NC_012781_1_1973 or NC_012781_1_86 or NC_012781_1_946. KEGG R03080; MetaNetX MNXR95713.